One subsystem of bin26.fa_assembly.RAST.mdl (vicru93/Community-scale-metabolic-modelling-in-AD), a genome-scale metabolic model of an organism or community that the file does not name: 7 reactions and 2 genes.
The model file names no subsystems; reactions are grouped by the subsystem or pathway that their identifiers have in BiGG, VMH, KEGG or MetaCyc, so a group may be only a fragment of its pathway.

1. 1-Deoxy-D-xylulose kinase, EC 2.7.1.-
   ATP + 1-Deoxy-D-xylulose -> ADP + H+ + 1-deoxy-D-xylulose5-phosphate  (cytosol)
   Genes: bin26.fa_assembly.RAST.CDS.1039_mRNA and bin26.fa_assembly.RAST.CDS.1039

2. 2-octaprenyl-6-methoxyphenol hydroxylase (anaerobic)
   2-Octaprenyl-6-methoxyphenol + 3 H2O + 2 ATP + NAD -> 2-Octaprenyl-6-methoxy-1,4-benzoquinol + NADH + 2 ADP + 2 Phosphate + 3 H+  (cytosol)

3. 2C-methyl-D-erythritol 2,4 cyclodiphosphate dehydratase
   NADH + H+ + 2-C-methyl-D-erythritol2-4-cyclodiphosphate -> H2O + NAD + 1-Hydroxy-2-methyl-2-butenyl 4-diphosphate  (cytosol)

4. protoporphyrinogen oxidase (anaerobic), EC 1.3.3.4
   ProtoporphyrinogenIX + 3 Fumarate -> Protoporphyrin + 3 Succinate  (cytosol)

5. S-adenosylmethione:2-demethylmenaquinone methyltransferase
   S-Adenosyl-L-methionine + 2-Demethylmenaquinone 8 -> S-Adenosyl-homocysteine + H+ + Menaquinone 8  (cytosol)

6. 2-Octaprenyl-3-methyl-6-methoxy-1,4-benzoquinol hydroxylase (anaerobic)
   2-Octaprenyl3-methyl-6-methoxy- 1,4-benzoquinol + 3 H2O + 2 ATP + NAD -> NADH + 2 ADP + 2 Phosphate + 3 H+ + 2-Octaprenyl-3-methyl-5-hydroxy-6-methoxy-1,4-benzoquinol  (cytosol)

7. 2-Octaprenylphenol hydroxylase (anaerobic)
   2-Octaprenylphenol + 3 H2O + 2 ATP + NAD -> 2-Octaprenyl-6-hydroxyphenol + NADH + 2 ADP + 2 Phosphate + 3 H+  (cytosol)

Genes: bin26.fa_assembly.RAST.CDS.1039_mRNA, bin26.fa_assembly.RAST.CDS.1039

Subsystem: Cofactor and Prosthetic Group Biosynthesis